CoA synthesis in Raoultella planticola ATCC 33531
Subsystem of AGORA 1.03 Raoultella planticola ATCC 33531, a genome-scale metabolic model of Raoultella planticola ATCC 33531. It holds 13 reactions and 13 genes.

1. ATP:Pantothenate 4-Phosphotransferase
   ATP + pantetheine <-> ADP + H+ + Pantetheine 4-phosphate  (cytosol)
   Genes: g.242501.CDS.1813 or g.242501.CDS.921

2. Phosphopantetheine Adenylyltransferase (Ec 2.7.7.3)
   ATP + H+ + Pantetheine 4-phosphate -> Dephospho-CoA + Diphosphate  (cytosol)
   Genes: g.242501.CDS.1412

3. Dephospho Coenzyme A Kinase, EC 2.7.1.24
   ATP + Dephospho-CoA -> ADP + CoA + H+  (cytosol)
   Genes: g.242501.CDS.760

4. 2 dehydropantoate formaldehyde lyase 3 methyl 2 oxobutanoate forming
   2-Dehydropantoate <-> 3-methyl-2-oxobutanoate + formaldehyde  (cytosol)
   Genes: g.242501.CDS.605

5. 3-methyl-2-oxobutanoate hydroxymethyltransferase, EC 2.1.2.11
   3-methyl-2-oxobutanoate + H2O + 5,10-Methylenetetrahydrofolate -> 2-Dehydropantoate + 5,6,7,8-Tetrahydrofolate  (cytosol)
   Genes: g.242501.CDS.487 or g.242501.CDS.605

6. 2 dehydropantoate 2 reductase
   2-Dehydropantoate + H+ + NADPH <-> NADP+ + (R)-Pantoate  (cytosol)
   Genes: g.242501.CDS.3 or (g.242501.CDS.5087 or g.242501.CDS.3697) or (g.242501.CDS.5087 or g.242501.CDS.3697)

7. pantothenate synthase, EC 6.3.2.1
   beta-alanine + ATP + (R)-Pantoate -> AMP + H+ + (R)-Pantothenate + Diphosphate  (cytosol)
   Genes: g.242501.CDS.355

8. Pantothenate Kinase, EC 2.7.1.33
   ATP + (R)-Pantothenate -> D-4-Phosphopantothenate + ADP + H+  (cytosol)
   Genes: (g.242501.CDS.1813 or g.242501.CDS.921) or (g.242501.CDS.921 or g.242501.CDS.1813)

9. Phosphopantothenate-Cysteine Ligase, EC 6.3.2, 6.3.2.5
   D-4-Phosphopantothenate + ATP + L-cysteine -> N-((R)-4-Phosphopantothenoyl)-L-cysteine + AMP + H+ + Diphosphate  (cytosol)
   Genes: g.242501.CDS.1183

10. Phosphopantothenoylcysteine Decarboxylase, EC 4.1.1.36
   N-((R)-4-Phosphopantothenoyl)-L-cysteine + H+ -> CO2 + Pantetheine 4-phosphate  (cytosol)
   Genes: g.242501.CDS.1183 and g.242501.CDS.1183

11. (R)-4-Phosphopantothenate:L-Cysteine Ligase Ec:6.3.2.5
   D-4-Phosphopantothenate + CTP + L-cysteine -> N-((R)-4-Phosphopantothenoyl)-L-cysteine + CMP + H+ + Diphosphate  (cytosol)
   Genes: g.242501.CDS.1183

12. acyl-carrier protein synthase, EC 2.7.8.7
   apoprotein + CoA -> acyl carrier protein + H+ + adenosine 3,5-bismonophosphate(4-)  (cytosol)
   Genes: g.242501.CDS.2159

13. [acyl-carrier-protein] phosphodiesterase, EC 3.1.4.14
   acyl carrier protein + H2O -> apoprotein + H+ + Pantetheine 4-phosphate  (cytosol)
   Genes: g.242501.CDS.5030